dTDP-D-desosamine biosynthesis in an organism or community that the file does not name
Subsystem of GCA_036503815.1 (dienerlab/2026_strain_course), a genome-scale metabolic model of an organism or community that the file does not name. It holds 4 reactions and 3 genes.

- Glucose-1-phosphate + TTP <=> PPi + dTDPglucose in the cytosol. dTTP:alpha-D-glucose-1-phosphate thymidylyltransferase (EC 2.7.7.24), encoded by AP027764_1_4474.
- dTDPglucose => H2O + dTDP-4-oxo-6-deoxy-D-glucose in the cytosol. dTDPglucose 4,6-hydro-lyase (EC 4.2.1.46), encoded by AP027764_1_4475.
- 2-Oxoglutarate + dTDP-4-amino-4,6-dideoxy-D-galactose <=> L-Glutamate + dTDP-4-oxo-6-deoxy-D-glucose in the cytosol. dTDP-4-amino-4,6-dideoxy-D-galactose:2-oxoglutarate aminotransferase (EC 2.6.1.59), no gene assigned.
- L-Glutamate + dTDP-3-oxo-4,6-dideoxy-D-glucose <=> 2-Oxoglutarate + dTDP-3-amino-3,4,6-trideoxy-D-glucose in the cytosol. dTDP-3-amino-3,4,6-trideoxy-D-glucose:2-oxoglutarate aminotransferase (EC 2.6.1.106), encoded by AP027764_1_1540.

Genes: AP027764_1_4474, AP027764_1_4475, AP027764_1_1540